One subsystem of TBepimetabat149Balanced (celawson87/reverseEcology), a genome-scale metabolic model of an organism or community that the file does not name: 7 reactions and 1 gene.

reaction | equation | compartment | EC | gene rule | PMID
Deoxyguanosine:orthophosphate ribosyltransferase | H+ + Phosphate + Deoxyguanosine <-> Guanine + deoxyribose-1-phosphate | cytoplasm | 2.4.2.1, 2.4.2.4 | kb|g.236042.CDS.649 | -
guanosine:orthophosphate ribosyltransferase | H+ + Phosphate + Guanosine <-> Guanine + Ribose 1-phosphate | cytoplasm | 2.4.2.1, 2.4.2.15 | kb|g.236042.CDS.649 | -
Xanthosine:orthophosphate ribosyltransferase | H+ + Phosphate + Xanthosine <-> Ribose 1-phosphate + XAN | cytoplasm | 2.4.2.1 | kb|g.236042.CDS.649 | -
Adenosine:orthophosphate ribosyltransferase | H+ + Phosphate + Adenosine <-> Ribose 1-phosphate + Adenine | cytoplasm | 2.4.2.1 | kb|g.236042.CDS.649 | -
Deoxyadenosine:orthophosphate ribosyltransferase | H+ + Phosphate + Deoxyadenosine <-> deoxyribose-1-phosphate + Adenine | cytoplasm | 2.4.2.1, 2.4.2.4 | kb|g.236042.CDS.649 | -
Deoxyinosine:orthophosphate ribosyltransferase | H+ + Phosphate + Deoxyinosine <-> deoxyribose-1-phosphate + HYXN | cytoplasm | 2.4.2.1, 2.4.2.4 | kb|g.236042.CDS.649 | -
inosine:orthophosphate ribosyltransferase | H+ + Phosphate + Inosine <-> Ribose 1-phosphate + HYXN | cytoplasm | 2.4.2.1, 2.4.2.15 | kb|g.236042.CDS.649 | -

Subsystem: Xanthosine utilization (xap region)